One subsystem of Path2Models BMID000000142337, a genome-scale metabolic model of Pectobacterium carotovorum subsp. carotovorum PCC21: 91 reactions and 75 genes.
The model assigns no subsystems; reactions are grouped by the KEGG pathway of their KEGG reaction, so a group may be only a fragment of its pathway. Arrows are two-way because the pipeline did not curate directions.

reaction | equation | compartment | EC | gene rule | PMID
ATP:pyruvate 2-O-phosphotransferase | pyruvate + ATP <-> H(+) + ADP + phosphoenolpyruvate | intracellular | 2.7.1.40 | PCC21_018370 or PCC21_025500 or PCC21_030550 or PCC21_025650 | -
GTP:pyruvate 2-O-phosphotransferase | H(+) + pyruvate + GTP <-> H(+) + GDP(2-) + phosphoenolpyruvate | intracellular | 2.7.1.40 | PCC21_018370 or PCC21_025500 or PCC21_030550 | -
2'-Deoxyguanosine 5'-diphosphate:oxidized-thioredoxin 2'-oxidoreductase | thioredoxin + GDP(2-) <-> thioredoxin disulfide + H2O + dGDP | intracellular | 1.17.4.1 | PCC21_011330 or PCC21_011340 or PCC21_031690 or PCC21_031700 | -
ATP:dGMP phosphotransferase | dGDP + ADP <-> ATP + dGMP(2-) | intracellular | 2.7.4.12, 2.7.4.8 | PCC21_000270 | -
2'-Deoxyguanosine 5'-monophosphate phosphohydrolase | H2O + dGMP(2-) <-> 2'-deoxyguanosine + phosphate | intracellular | 3.1.3.2, 3.1.3.31, 3.1.3.5, 3.1.3.6, 3.6.1.11 | PCC21_011160 or PCC21_028430 | -
Deoxyguanosine:orthophosphate ribosyltransferase | guanine + 2-deoxy-alpha-D-ribose 1-phosphate(2-) <-> 2'-deoxyguanosine + phosphate | intracellular | 2.4.2.1, 2.4.2.4 | PCC21_006290 | -
dGTP triphosphohydrolase | H2O + dGTP(3-) <-> H(+) + triphosphate(4-) + 2'-deoxyguanosine | intracellular | 3.1.5.1 | PCC21_031330 | -
ATP:deoxyguanosine 5'-phosphotransferase | H(+) + dGMP(2-) + ADP <-> ATP + 2'-deoxyguanosine | intracellular | 2.7.1.113, 2.7.1.74 | PCC21_011160 or PCC21_028430 | -
2'-Deoxyguanosine 5'-triphosphate diphosphohydrolase | H2O + dGTP(3-) <-> H(+) + diphosphate(3-) + dGMP(2-) | intracellular | 3.5.4.25, 3.6.1.-, 3.6.1.19, 3.6.1.23, 3.6.1.55, 3.6.1.56 | PCC21_034580 | -
5-phosphoribosylamine:diphosphate phospho-alpha-D-ribosyltransferase (glutamate-amidating) | H2O + L-glutamine zwitterion + 5-phosphoribosyl diphosphate <-> diphosphate(3-) + 5-phosphonato-D-ribosylaminium(1-) + L-glutamate | intracellular | 2.4.2.14 | PCC21_028630 | -
Xanthosine-5'-phosphate:L-glutamine amido-ligase (AMP-forming) | H2O + 5'-xanthylate(2-) + ATP + L-glutamine zwitterion <-> 2 H(+) + diphosphate(3-) + GMP(3-) + AMP + L-glutamate | intracellular | 6.3.4.1, 6.3.5.2 | PCC21_027720 or PCC21_028130 or PCC21_030390 | -
5'-Phosphoribosylformylglycinamide:L-glutamine amido-ligase (ADP-forming) | H2O + ATP + L-glutamine zwitterion + N(2)-formyl-N(1)-(5-phospho-D-ribosyl)glycinamide(2-) <-> H(+) + 2-(Formamido)-N1-(5-prime-phosphoribosyl)acetamidine + ADP + L-glutamate + phosphate | intracellular | 6.3.5.3 | PCC21_030900 | -
2-(Formamido)-N1-(5-phosphoribosyl)acetamidine cyclo-ligase (ADP-forming) | H(+) + ATP + 2-(Formamido)-N1-(5-prime-phosphoribosyl)acetamidine <-> H(+) + 5-amino-1-(5-phosphonato-D-ribosyl)imidazol-3-ium + ADP + phosphate | intracellular | 6.3.3.1 | PCC21_011600 | -
5-amino-1-(5-phospho-D-ribosyl)imidazole:carbon-dioxide ligase (ADP-forming) | 2 H(+) + 5-carboxylatoamino-1-(5-O-phosphonato-D-ribosyl)imidazole(3-) + ADP + phosphate <-> ATP + 5-amino-1-(5-phosphonato-D-ribosyl)imidazol-3-ium + bicarbonate | intracellular | 6.3.4.18 | PCC21_029760 | -
inosine-5'-phosphate:NADP+ oxidoreductase (aminating) | 2 H(+) + GMP(3-) + NADPH <-> IMP(2-) + NH4(+) + NADP(+) | intracellular | 1.6.6.8, 1.7.1.7 | PCC21_035720 | -
IMP:L-aspartate ligase (GDP-forming) | H(+) + IMP(2-) + L-aspartate(1-) + GTP <-> 2 H(+) + GDP(2-) + N(6)-(1,2-dicarboxylatoethyl)-AMP(4-) + phosphate | intracellular | 6.3.4.4 | PCC21_037030 | -
N6-(1,2-dicarboxyethyl)AMP AMP-lyase (fumarate-forming) | AMP + fumarate(2-) <-> N(6)-(1,2-dicarboxylatoethyl)-AMP(4-) | intracellular | 4.3.2.2 | PCC21_019280 or PCC21_039760 | -
ATP:GMP phosphotransferase | H(+) + GMP(3-) + ATP <-> GDP(2-) + ADP | intracellular | 2.7.4.8 | PCC21_000270 | -
polyribonucleotide:phosphate guanylyltransferase | A 3'-phosphopolynucleotide + phosphate <-> GDP(2-) + A 3'-phosphopolynucleotide | intracellular | 2.7.7.8 | PCC21_006170 | -
polyribonucleotide:phosphate adenylyltransferase | A 3'-phosphopolynucleotide + phosphate <-> A 3'-phosphopolynucleotide + ADP | intracellular | 2.7.7.8 | PCC21_006170 | -
ATP:polynucleotide adenylyltransferase | ATP + A 3'-phosphopolynucleotide <-> diphosphate(3-) + A 3'-phosphopolynucleotide | intracellular | 2.7.7.19, 2.7.7.48, 2.7.7.6 | PCC21_000260 or PCC21_002110 or PCC21_002120 or PCC21_037850 | -
GTP:RNA guanylyltransferase (DNA-directed) | A 3'-phosphopolynucleotide + GTP <-> diphosphate(3-) + A 3'-phosphopolynucleotide | intracellular | 2.7.7.48, 2.7.7.6 | PCC21_000260 or PCC21_002110 or PCC21_002120 or PCC21_037850 | -
ATP diphosphate-lyase (cyclizing; 3',5'-cyclic-AMP-forming) | ATP <-> diphosphate(3-) + 3',5'-cyclic AMP(1-) | intracellular | 4.6.1.1 | PCC21_015640 or PCC21_039650 | -
Deoxyadenosine 5'-triphosphate:DNA deoxynucleotidyltransferase (DNA-directed) | diphosphate(3-) + DNA <-> dATP + DNA | intracellular | 2.7.7.7 | PCC21_000060 or PCC21_004010 or PCC21_006430 or PCC21_009890 or PCC21_011090 or PCC21_012090 or PCC21_018440 or PCC21_026060 or PCC21_031710 or PCC21_042040 | -
2'-Deoxyadenosine 5'-triphosphate:oxydized-thioredoxin 2'-oxidoreductase | thioredoxin + ATP <-> thioredoxin disulfide + H2O + dATP | intracellular | 1.17.4.2 | PCC21_003870 | -
ATP:dADP phosphotransferase | ATP + dADP <-> dATP + ADP | intracellular | 2.7.4.6 | PCC21_030550 or PCC21_018370 or PCC21_025500 | -
dATP:pyruvate 2-O-phosphotransferase | pyruvate + dATP <-> H(+) + dADP + phosphoenolpyruvate | intracellular | 2.7.1.40 | PCC21_018370 or PCC21_025500 or PCC21_030550 | -
2'-Deoxyadenosine 5'-diphosphate:oxidized-thioredoxin 2'-oxidoreductase | thioredoxin + ADP <-> thioredoxin disulfide + H2O + dADP | intracellular | 1.17.4.1 | PCC21_011330 or PCC21_011340 or PCC21_031690 or PCC21_031700 | -
ATP:dAMP phosphotransferase | dADP + ADP <-> ATP + dAMP | intracellular | 2.7.4.11, 2.7.4.3 | PCC21_011130 | -
2'-Deoxyadenosine 5'-monophosphate phosphohydrolase | H2O + dAMP <-> 2'-deoxyadenosine + phosphate | intracellular | 3.1.3.5 | PCC21_011160 or PCC21_028430 | -
Deoxyadenosine aminohydrolase | H(+) + H2O + 2'-deoxyadenosine <-> NH4(+) + 2'-deoxyinosine | intracellular | 3.5.4.17, 3.5.4.4 | PCC21_020930 | -
Deoxyinosine:orthophosphate ribosyltransferase | hypoxanthine + 2-deoxy-alpha-D-ribose 1-phosphate(2-) <-> phosphate + 2'-deoxyinosine | intracellular | 2.4.2.1, 2.4.2.4 | PCC21_006290 | -
allantoate amidinohydrolase (decarboxylating) | 2 H(+) + H2O + allantoate <-> CO(2) + NH4(+) + (S)-2-ureidoglycine | intracellular | 3.5.3.9 | PCC21_033090 | -
Adenosine aminohydrolase | H(+) + H2O + adenosine <-> NH4(+) + inosine | intracellular | 3.5.4.4 | PCC21_020930 | -
Inosine 5'-monophosphate phosphohydrolase | inosine + phosphate <-> IMP(2-) + H2O | intracellular | 3.1.3.1, 3.1.3.31, 3.1.3.5 | PCC21_011160 or PCC21_028430 | -
IMP:NAD+ oxidoreductase | H(+) + NADH(2-) + 5'-xanthylate(2-) <-> IMP(2-) + H2O + NAD(+) | intracellular | 1.1.1.205 | PCC21_030400 | -
IMP:diphosphate phospho-D-ribosyltransferase | hypoxanthine + 5-phosphoribosyl diphosphate <-> diphosphate(3-) + IMP(2-) | intracellular | 2.4.2.8 | PCC21_031590 | -
Inosine 5'-triphosphate pyrophosphohydrolase | H2O + ITP(3-) <-> H(+) + diphosphate(3-) + IMP(2-) | intracellular | 3.6.1.-, 3.6.1.19, 3.6.1.8 | PCC21_033920 or PCC21_034580 | -
IMP 1,2-hydrolase (decyclizing) | IMP(2-) + H2O <-> 5-formamido-1-(5-phospho-D-ribosyl)imidazole-4-carboxamide(2-) | intracellular | 2.1.2.3, 3.5.4.10 | PCC21_002310 | -
10-Formyltetrahydrofolate:5'-phosphoribosyl-5-amino-4-imidazolecarboxamide formyltransferase | 10-formyltetrahydrofolate(2-) + 5-amino-1-(5-phospho-D-ribosyl)imidazole-4-carboxamide(2-) <-> 5-formamido-1-(5-phospho-D-ribosyl)imidazole-4-carboxamide(2-) + (6S)-5,6,7,8-tetrahydrofolate | intracellular | 2.1.2.3 | PCC21_002310 or PCC21_011590 or PCC21_018410 | -
5-formaminoimidazole-4-carboxamide-1-beta-D-ribofuranosyl 5'-monophosphate synthetase | ATP + 5-amino-1-(5-phospho-D-ribosyl)imidazole-4-carboxamide(2-) + formate <-> 5-formamido-1-(5-phospho-D-ribosyl)imidazole-4-carboxamide(2-) + ADP + phosphate | intracellular | 6.3.4.- | PCC21_002310 | -
10-Formyltetrahydrofolate:5'-phosphoribosylglycinamide formyltransferase | H(+) + N(2)-formyl-N(1)-(5-phospho-D-ribosyl)glycinamide(2-) + (6S)-5,6,7,8-tetrahydrofolate <-> 10-formyltetrahydrofolate(2-) + N(1)-(5-phospho-D-ribosyl)glycinamide(1-) | intracellular | 2.1.2.2 | PCC21_011590 or PCC21_018410 or PCC21_002310 | -
5-Phospho-D-ribosylamine:glycine ligase (ADP-forming) | H(+) + N(1)-(5-phospho-D-ribosyl)glycinamide(1-) + ADP + phosphate <-> glycine + ATP + 5-phosphonato-D-ribosylaminium(1-) | intracellular | 6.3.4.13 | PCC21_002300 | -
5'-Inosinate phosphoribohydrolase | hypoxanthine + D-ribose 5-phosphate <-> IMP(2-) + H2O | intracellular | 3.2.2.12 | PCC21_031590 | -
AMP:diphosphate phospho-D-ribosyltransferase | adenine + 5-phosphoribosyl diphosphate <-> diphosphate(3-) + AMP | intracellular | 2.4.2.7, 2.4.2.8 | PCC21_011080 | -
Xanthosine-5'-phosphate:ammonia ligase (AMP-forming) | 2 H(+) + diphosphate(3-) + GMP(3-) + AMP <-> NH4(+) + 5'-xanthylate(2-) + ATP | intracellular | 6.3.4.1, 6.3.5.2 | PCC21_027720 or PCC21_028130 or PCC21_030390 | -
XMP:pyrophosphate phosphoribosyltransferase | 9H-xanthine + 5-phosphoribosyl diphosphate <-> diphosphate(3-) + 5'-xanthylate(2-) | intracellular | 2.4.2.22, 2.4.2.8 | PCC21_031590 or PCC21_032840 | -
GMP:diphosphate 5-phospho-alpha-D-ribosyltransferase | guanine + 5-phosphoribosyl diphosphate <-> diphosphate(3-) + GMP(3-) | intracellular | 2.4.2.22, 2.4.2.7, 2.4.2.8 | PCC21_031590 or PCC21_032840 or PCC21_011080 | -
Guanosine 5'-monophosphate phosphohydrolase | guanosine + phosphate <-> GMP(3-) + H2O | intracellular | 3.1.3.1, 3.1.3.2, 3.1.3.25, 3.1.3.31, 3.1.3.5, 3.1.3.6, 3.6.1.11 | PCC21_011160 or PCC21_028430 | -
GTP diphosphohydrolase (diphosphate-forming) | H2O + GTP <-> H(+) + diphosphate(3-) + GMP(3-) | intracellular | 3.5.4.25, 3.6.1.19, 3.6.1.55, 3.6.1.8, 3.6.1.9 | PCC21_033920 or PCC21_034580 | -
Deoxyguanosine 5'-triphosphate:DNA deoxynucleotidyltransferase (DNA-directed) | diphosphate(3-) + DNA <-> dGTP(3-) + DNA | intracellular | 2.7.7.7 | PCC21_000060 or PCC21_004010 or PCC21_006430 or PCC21_009890 or PCC21_011090 or PCC21_012090 or PCC21_018440 or PCC21_026060 or PCC21_031710 or PCC21_042040 | -
ATP:dGDP phosphotransferase | H(+) + ATP + dGDP <-> dGTP(3-) + ADP | intracellular | 2.7.4.6 | PCC21_030550 or PCC21_018370 or PCC21_025500 | -
2'-Deoxyguanosine 5'-triphosphate:oxydized-thioredoxin 2'-oxidoreductase | thioredoxin + GTP <-> thioredoxin disulfide + H2O + dGTP(3-) | intracellular | 1.17.4.2 | PCC21_003870 | -
dGTP:pyruvate 2-O-phosphotransferase | pyruvate + dGTP(3-) <-> H(+) + dGDP + phosphoenolpyruvate | intracellular | 2.7.1.40 | PCC21_018370 or PCC21_025500 or PCC21_030550 | -
ATP:sulfate adenylyltransferase | H(+) + ATP + sulfate <-> diphosphate(3-) + adenosine 5'-phosphosulfate | intracellular | 2.7.7.4 | PCC21_033610 or PCC21_033620 | -
ATP:adenylylsulfate 3'-phosphotransferase | H(+) + 3'-phosphoadenosine-5'-phosphosulfate + ADP <-> adenosine 5'-phosphosulfate + ATP | intracellular | 2.7.1.25 | PCC21_033600 or PCC21_034270 | -
XTP pyrophosphohydrolase | H(+) + diphosphate(3-) + 5'-xanthylate(2-) <-> XTP(3-) + H2O | intracellular | 3.6.1.-, 3.6.1.19 | PCC21_034580 | -
ATP diphosphohydrolase (diphosphate-forming) | H2O + ATP <-> H(+) + diphosphate(3-) + AMP | intracellular | 3.6.1.8, 6.5.1.1, 6.5.1.3 | PCC21_033920 | -
2'-Deoxyinosine-5'-triphosphate pyrophosphohydrolase | dITP + H2O <-> H(+) + diphosphate(3-) + dIMP | intracellular | 3.6.1.-, 3.6.1.19 | PCC21_034580 | -
GTP diphosphate-lyase (cyclizing; 3',5'-cyclic-GMP-forming) | diphosphate(3-) + 3',5'-cyclic GMP(1-) <-> GTP | intracellular | 4.6.1.1, 4.6.1.2 | PCC21_015640 or PCC21_039650 | -
1-(5'-Phosphoribosyl)-5-amino-4-imidazolecarboxamide:pyrophosphate phosphoribosyltransferase | 5-phosphoribosyl diphosphate + 5-amino-4-imidazolecarboxyamide <-> diphosphate(3-) + 5-amino-1-(5-phospho-D-ribosyl)imidazole-4-carboxamide(2-) | intracellular | 2.4.2.7 | PCC21_011080 | -
1-(5'-Phosphoribosyl)-5-amino-4-(N-succinocarboxamide)-imidazole AMP-lyase | (2S)-2-[5-amino-1-(5-O-phosphonato-beta-D-ribosyl)imidazole-4-carboxamido]succinate <-> 5-amino-1-(5-phospho-D-ribosyl)imidazole-4-carboxamide(2-) + fumarate(2-) | intracellular | 4.3.2.2 | PCC21_019280 or PCC21_039760 | -
Xanthosine 5'-phosphate phosphohydrolase | H2O + 5'-xanthylate(2-) <-> xanthosine + phosphate | intracellular | 3.1.3.5 | PCC21_011160 or PCC21_028430 | -
Xanthosine:orthophosphate ribosyltransferase | 9H-xanthine + alpha-D-ribose 1-phosphate(2-) <-> xanthosine + phosphate | intracellular | 2.4.2.-, 2.4.2.1 | PCC21_006290 | -
inosine:phosphate alpha-D-ribosyltransferase | hypoxanthine + alpha-D-ribose 1-phosphate(2-) <-> inosine + phosphate | intracellular | 2.4.2.1, 2.4.2.15, 2.4.2.44 | PCC21_006290 | -
Deoxyadenosine:orthophosphate ribosyltransferase | adenine + 2-deoxy-alpha-D-ribose 1-phosphate(2-) <-> 2'-deoxyadenosine + phosphate | intracellular | 2.4.2.1, 2.4.2.4 | PCC21_006290 | -
ATP:deoxyadenosine 5'-phosphotransferase | H(+) + dAMP + ADP <-> ATP + 2'-deoxyadenosine | intracellular | 2.7.1.74, 2.7.1.76 | PCC21_011160 or PCC21_028430 | -
ATP:GDP phosphotransferase | H(+) + GTP + ADP <-> ATP + GDP(2-) | intracellular | 2.7.4.6, 2.7.4.8 | PCC21_030550 or PCC21_018370 or PCC21_025500 | -
ATP:D-ribose-5-phosphate diphosphotransferase | H(+) + AMP + 5-phosphoribosyl diphosphate <-> ATP + D-ribose 5-phosphate | intracellular | 2.7.6.1 | PCC21_021600 | -
D-Ribose 1,5-phosphomutase | alpha-D-ribose 1-phosphate(2-) <-> D-ribose 5-phosphate | intracellular | 5.4.2.2, 5.4.2.7 | PCC21_006280 or PCC21_012430 | -
AMP phosphoribohydrolase | adenine + D-ribose 5-phosphate <-> AMP + H2O | intracellular | 3.2.2.4 | PCC21_014400 | -
ADP-ribose ribophosphohydrolase | H2O + ADP-D-ribose <-> 2 H(+) + AMP + D-ribose 5-phosphate | intracellular | 3.6.1.-, 3.6.1.13, 3.6.1.21, 3.6.1.53 | PCC21_003280 or PCC21_038830 | -
1-(5-Phosphoribosyl)-5-amino-4-carboxyimidazole:L-aspartate ligase (ADP-forming) | H(+) + (2S)-2-[5-amino-1-(5-O-phosphonato-beta-D-ribosyl)imidazole-4-carboxamido]succinate + ADP + phosphate <-> ATP + L-aspartate(1-) + 5-amino-1-(5-phosphonato-D-ribosyl)imidazole-4-carboxylate | intracellular | 6.3.2.6 | PCC21_011720 | -
5-carboxyamino-1-(5-phospho-D-ribosyl)imidazole carboxymutase | 5-amino-1-(5-phosphonato-D-ribosyl)imidazole-4-carboxylate <-> 5-carboxylatoamino-1-(5-O-phosphonato-D-ribosyl)imidazole(3-) | intracellular | 5.4.99.18 | PCC21_029750 | -
ATP:ADP phosphatransferase | ATP + ADP <-> ATP + ADP | intracellular | 2.4.2.12, 2.7.4.6, 3.6.4.10 | PCC21_030550 or PCC21_018370 or PCC21_025500 | -
ATP:AMP phosphotransferase | AMP + ATP <-> 2 ADP | intracellular | 2.7.4.3 | PCC21_011130 | -
ATP:IDP phosphotransferase | H(+) + ATP + IDP <-> ITP(3-) + ADP | intracellular | 2.7.4.6 | PCC21_030550 | -
guanosine 3'-diphosphate 5'-triphosphate 5'-phosphohydrolase | 2 H(+) + guanosine 3',5'-bis(diphosphate) + phosphate <-> H(+) + guanosine 3'-diphosphate 5'-triphosphate + H2O | intracellular | 3.6.1.11, 3.6.1.40 | PCC21_029840 or PCC21_039930 | -
ATP:GTP 3'-diphosphotransferase | H(+) + AMP + guanosine 3'-diphosphate 5'-triphosphate <-> ATP + GTP | intracellular | 2.7.6.5 | PCC21_033930 | -
P1,P4-bis(5'-adenosyl)-tetraphosphate nucleotidebisphosphohydrolase | 2 H(+) + 2 ADP <-> P(1),P(4)-bis(5'-adenosyl) tetraphosphate(4-) + H2O | intracellular | 3.6.1.41 | PCC21_036350 | -
2',3'-Cyclic GMP 3'-nucleotidohydrolase | H2O + 2',3'-cyclic GMP <-> H(+) + 3'-GMP | intracellular | 3.1.4.16 | PCC21_000380 or PCC21_034280 | -
2',3'-Cyclic AMP 3'-nucleotidohydrolase | H2O + 2',3'-cyclic AMP <-> H(+) + 3'-AMP | intracellular | 3.1.4.16 | PCC21_000380 or PCC21_034280 | -
ATP phosphohydrolase | H2O + ATP <-> H(+) + ADP + phosphate | intracellular | 3.6.3.6 | PCC21_033920 | -
ATP:dIDP phosphotransferase | dIDP + ATP <-> dITP + ADP | intracellular | 2.7.4.6 | PCC21_030550 | -
ATP:adenosine 5'-phosphotransferase | H(+) + AMP + ADP <-> adenosine + ATP | intracellular | 2.7.1.20, 2.7.1.74 | PCC21_011160 or PCC21_028430 | -
Adenosine 5'-monophosphate phosphohydrolase | adenosine + phosphate <-> AMP + H2O | intracellular | 3.1.3.1, 3.1.3.2, 3.1.3.31, 3.1.3.5, 3.1.3.6, 3.6.1.11, 3.6.1.5, 3.6.1.9 | PCC21_011160 or PCC21_028430 | -
Adenosine:phosphate alpha-D-ribosyltransferase | adenosine + phosphate <-> adenine + alpha-D-ribose 1-phosphate(2-) | intracellular | 2.4.2.1, 2.4.2.28 | PCC21_006290 | -
Adenosine ribohydrolase | H2O + adenosine <-> adenine + beta-D-ribose | intracellular | 3.2.2.1, 3.2.2.7, 3.2.2.8 | PCC21_006290 | -
guanosine:phosphate alpha-D-ribosyltransferase | guanine + alpha-D-ribose 1-phosphate(2-) <-> guanosine + phosphate | intracellular | 2.4.2.1, 2.4.2.15 | PCC21_006290 | -
Allantoin amidohydrolase | H2O + Allantoin <-> H(+) + allantoate | intracellular | 3.5.2.5 | PCC21_006900 | -
(S)(+)-Allantoin racemase | Allantoin <-> Allantoin | intracellular | 5.1.99.3 | PCC21_006890 | -

Subsystem: Purine metabolism